Transport, extracellular in Mus musculus (part 34 of 37)
Subsystem of Pre-synaptic neuron GSMM (SchroederLabWSU/ecMMU1868-TPS), a genome-scale metabolic model of Mus musculus. It holds 6163 reactions and 291 genes.

- Proton [cytoplasm] + Phenylalanyl-Leucyl-Aspartate [cytoplasm] + 0.812818 prot_Q8VEK9 [cytoplasm] => Proton [extracellular] + Phenylalanyl-Leucyl-Aspartate [extracellular]. Transport of PheLeuAsp, Extracellular (reversible), encoded by Slc15a2.
- Proton [extracellular] + Phenylalanyl-Leucyl-Histidine [extracellular] + 3.87914 prot_Q14BA3 [cytoplasm] => Proton [cytoplasm] + Phenylalanyl-Leucyl-Histidine [cytoplasm]. Transport of PheLeuHis, Extracellular, encoded by Slc15a1.
- Proton [cytoplasm] + Phenylalanyl-Leucyl-Histidine [cytoplasm] + 3.87914 prot_Q14BA3 [cytoplasm] => Proton [extracellular] + Phenylalanyl-Leucyl-Histidine [extracellular]. Transport of PheLeuHis, Extracellular (reversible), encoded by Slc15a1.
- Proton [extracellular] + Phenylalanyl-Leucyl-Histidine [extracellular] + 0.414914 prot_Q8VEK9 [cytoplasm] => Proton [cytoplasm] + Phenylalanyl-Leucyl-Histidine [cytoplasm]. Transport of PheLeuHis, Extracellular, encoded by Slc15a2.
- Proton [cytoplasm] + Phenylalanyl-Leucyl-Histidine [cytoplasm] + 0.414914 prot_Q8VEK9 [cytoplasm] => Proton [extracellular] + Phenylalanyl-Leucyl-Histidine [extracellular]. Transport of PheLeuHis, Extracellular (reversible), encoded by Slc15a2.
- Proton [extracellular] + Phenylalanyl-Leucine [extracellular] + 1.65893 prot_Q14BA3 [cytoplasm] => Proton [cytoplasm] + Phenylalanyl-Leucine [cytoplasm]. Transport of PheLeu, Extracellular, encoded by Slc15a1.
- Proton [cytoplasm] + Phenylalanyl-Leucine [cytoplasm] + 1.65893 prot_Q14BA3 [cytoplasm] => Proton [extracellular] + Phenylalanyl-Leucine [extracellular]. Transport of PheLeu, Extracellular (reversible), encoded by Slc15a1.
- Proton [extracellular] + Phenylalanyl-Leucine [extracellular] + 0.126638 prot_Q8VEK9 [cytoplasm] => Proton [cytoplasm] + Phenylalanyl-Leucine [cytoplasm]. Transport of PheLeu, Extracellular, encoded by Slc15a2.
- Proton [cytoplasm] + Phenylalanyl-Leucine [cytoplasm] + 0.126638 prot_Q8VEK9 [cytoplasm] => Proton [extracellular] + Phenylalanyl-Leucine [extracellular]. Transport of PheLeu, Extracellular (reversible), encoded by Slc15a2.
- Proton [extracellular] + Phenylalanyl-Lysyl-Alanine [extracellular] + 2.28937 prot_Q14BA3 [cytoplasm] => Proton [cytoplasm] + Phenylalanyl-Lysyl-Alanine [cytoplasm]. Transport of PheLysAla, Extracellular, encoded by Slc15a1.
- Proton [cytoplasm] + Phenylalanyl-Lysyl-Alanine [cytoplasm] + 2.28937 prot_Q14BA3 [cytoplasm] => Proton [extracellular] + Phenylalanyl-Lysyl-Alanine [extracellular]. Transport of PheLysAla, Extracellular (reversible), encoded by Slc15a1.
- Proton [extracellular] + Phenylalanyl-Lysyl-Alanine [extracellular] + 0.217226 prot_Q8VEK9 [cytoplasm] => Proton [cytoplasm] + Phenylalanyl-Lysyl-Alanine [cytoplasm]. Transport of PheLysAla, Extracellular, encoded by Slc15a2.
- Proton [cytoplasm] + Phenylalanyl-Lysyl-Alanine [cytoplasm] + 0.217226 prot_Q8VEK9 [cytoplasm] => Proton [extracellular] + Phenylalanyl-Lysyl-Alanine [extracellular]. Transport of PheLysAla, Extracellular (reversible), encoded by Slc15a2.
- Proton [extracellular] + Phenylalanyl-Lysyl-Proline [extracellular] + 2.57183 prot_Q14BA3 [cytoplasm] => Proton [cytoplasm] + Phenylalanyl-Lysyl-Proline [cytoplasm]. Transport of PheLysPro, Extracellular, encoded by Slc15a1.
- Proton [cytoplasm] + Phenylalanyl-Lysyl-Proline [cytoplasm] + 2.57183 prot_Q14BA3 [cytoplasm] => Proton [extracellular] + Phenylalanyl-Lysyl-Proline [extracellular]. Transport of PheLysPro, Extracellular (reversible), encoded by Slc15a1.
- Proton [extracellular] + Phenylalanyl-Lysyl-Proline [extracellular] + 0.243806 prot_Q8VEK9 [cytoplasm] => Proton [cytoplasm] + Phenylalanyl-Lysyl-Proline [cytoplasm]. Transport of PheLysPro, Extracellular, encoded by Slc15a2.
- Proton [cytoplasm] + Phenylalanyl-Lysyl-Proline [cytoplasm] + 0.243806 prot_Q8VEK9 [cytoplasm] => Proton [extracellular] + Phenylalanyl-Lysyl-Proline [extracellular]. Transport of PheLysPro, Extracellular (reversible), encoded by Slc15a2.
- Proton [extracellular] + Phenylalanyl-Phenylalaninyl-Asparagine [extracellular] + 2.35179 prot_Q14BA3 [cytoplasm] => Proton [cytoplasm] + Phenylalanyl-Phenylalaninyl-Asparagine [cytoplasm]. Transport of PhePheAsn, Extracellular, encoded by Slc15a1.
- Proton [cytoplasm] + Phenylalanyl-Phenylalaninyl-Asparagine [cytoplasm] + 2.35179 prot_Q14BA3 [cytoplasm] => Proton [extracellular] + Phenylalanyl-Phenylalaninyl-Asparagine [extracellular]. Transport of PhePheAsn, Extracellular (reversible), encoded by Slc15a1.
- Proton [extracellular] + Phenylalanyl-Phenylalaninyl-Asparagine [extracellular] + 0.812818 prot_Q8VEK9 [cytoplasm] => Proton [cytoplasm] + Phenylalanyl-Phenylalaninyl-Asparagine [cytoplasm]. Transport of PhePheAsn, Extracellular, encoded by Slc15a2.
- Proton [cytoplasm] + Phenylalanyl-Phenylalaninyl-Asparagine [cytoplasm] + 0.812818 prot_Q8VEK9 [cytoplasm] => Proton [extracellular] + Phenylalanyl-Phenylalaninyl-Asparagine [extracellular]. Transport of PhePheAsn, Extracellular (reversible), encoded by Slc15a2.
- Proton [extracellular] + Phenylalanyl-Phenylalaninyl-Threonine [extracellular] + 2.35179 prot_Q14BA3 [cytoplasm] => Proton [cytoplasm] + Phenylalanyl-Phenylalaninyl-Threonine [cytoplasm]. Transport of PhePheThr, Extracellular, encoded by Slc15a1.
- Proton [cytoplasm] + Phenylalanyl-Phenylalaninyl-Threonine [cytoplasm] + 2.35179 prot_Q14BA3 [cytoplasm] => Proton [extracellular] + Phenylalanyl-Phenylalaninyl-Threonine [extracellular]. Transport of PhePheThr, Extracellular (reversible), encoded by Slc15a1.
- Proton [extracellular] + Phenylalanyl-Phenylalaninyl-Threonine [extracellular] + 0.812818 prot_Q8VEK9 [cytoplasm] => Proton [cytoplasm] + Phenylalanyl-Phenylalaninyl-Threonine [cytoplasm]. Transport of PhePheThr, Extracellular, encoded by Slc15a2.
- Proton [cytoplasm] + Phenylalanyl-Phenylalaninyl-Threonine [cytoplasm] + 0.812818 prot_Q8VEK9 [cytoplasm] => Proton [extracellular] + Phenylalanyl-Phenylalaninyl-Threonine [extracellular]. Transport of PhePheThr, Extracellular (reversible), encoded by Slc15a2.
- Proton [extracellular] + Phenylalanyl-Phenylalanine [extracellular] + 1.27964 prot_Q14BA3 [cytoplasm] => Proton [cytoplasm] + Phenylalanyl-Phenylalanine [cytoplasm]. Transport of PhePhe, Extracellular, encoded by Slc15a1.
- Proton [cytoplasm] + Phenylalanyl-Phenylalanine [cytoplasm] + 1.27964 prot_Q14BA3 [cytoplasm] => Proton [extracellular] + Phenylalanyl-Phenylalanine [extracellular]. Transport of PhePhe, Extracellular (reversible), encoded by Slc15a1.
- Proton [extracellular] + Phenylalanyl-Phenylalanine [extracellular] + 0.116771 prot_Q8VEK9 [cytoplasm] => Proton [cytoplasm] + Phenylalanyl-Phenylalanine [cytoplasm]. Transport of PhePhe, Extracellular, encoded by Slc15a2.
- Proton [cytoplasm] + Phenylalanyl-Phenylalanine [cytoplasm] + 0.116771 prot_Q8VEK9 [cytoplasm] => Proton [extracellular] + Phenylalanyl-Phenylalanine [extracellular]. Transport of PhePhe, Extracellular (reversible), encoded by Slc15a2.
- Proton [extracellular] + Phenylalanyl-Prolyl-Arginine [extracellular] + 2.07918 prot_Q14BA3 [cytoplasm] => Proton [cytoplasm] + Phenylalanyl-Prolyl-Arginine [cytoplasm]. Transport of PheProArg, Extracellular, encoded by Slc15a1.
- Proton [cytoplasm] + Phenylalanyl-Prolyl-Arginine [cytoplasm] + 2.07918 prot_Q14BA3 [cytoplasm] => Proton [extracellular] + Phenylalanyl-Prolyl-Arginine [extracellular]. Transport of PheProArg, Extracellular (reversible), encoded by Slc15a1.
- Proton [extracellular] + Phenylalanyl-Prolyl-Arginine [extracellular] + 0.156634 prot_Q8VEK9 [cytoplasm] => Proton [cytoplasm] + Phenylalanyl-Prolyl-Arginine [cytoplasm]. Transport of PheProArg, Extracellular, encoded by Slc15a2.
- Proton [cytoplasm] + Phenylalanyl-Prolyl-Arginine [cytoplasm] + 0.156634 prot_Q8VEK9 [cytoplasm] => Proton [extracellular] + Phenylalanyl-Prolyl-Arginine [extracellular]. Transport of PheProArg, Extracellular (reversible), encoded by Slc15a2.
- Proton [extracellular] + Phenylalanyl-Seryl-Tryptophan [extracellular] + 3.3485 prot_Q14BA3 [cytoplasm] => Proton [cytoplasm] + Phenylalanyl-Seryl-Tryptophan [cytoplasm]. Transport of PheSerTrp, Extracellular, encoded by Slc15a1.
- Proton [cytoplasm] + Phenylalanyl-Seryl-Tryptophan [cytoplasm] + 3.3485 prot_Q14BA3 [cytoplasm] => Proton [extracellular] + Phenylalanyl-Seryl-Tryptophan [extracellular]. Transport of PheSerTrp, Extracellular (reversible), encoded by Slc15a1.
- Proton [extracellular] + Phenylalanyl-Seryl-Tryptophan [extracellular] + 0.402267 prot_Q8VEK9 [cytoplasm] => Proton [cytoplasm] + Phenylalanyl-Seryl-Tryptophan [cytoplasm]. Transport of PheSerTrp, Extracellular, encoded by Slc15a2.
- Proton [cytoplasm] + Phenylalanyl-Seryl-Tryptophan [cytoplasm] + 0.402267 prot_Q8VEK9 [cytoplasm] => Proton [extracellular] + Phenylalanyl-Seryl-Tryptophan [extracellular]. Transport of PheSerTrp, Extracellular (reversible), encoded by Slc15a2.
- Proton [extracellular] + Phenylalanyl-Threonyl-Lysine [extracellular] + 2.26954 prot_Q14BA3 [cytoplasm] => Proton [cytoplasm] + Phenylalanyl-Threonyl-Lysine [cytoplasm]. Transport of PheThrLys, Extracellular, encoded by Slc15a1.
- Proton [cytoplasm] + Phenylalanyl-Threonyl-Lysine [cytoplasm] + 2.26954 prot_Q14BA3 [cytoplasm] => Proton [extracellular] + Phenylalanyl-Threonyl-Lysine [extracellular]. Transport of PheThrLys, Extracellular (reversible), encoded by Slc15a1.
- Proton [extracellular] + Phenylalanyl-Threonyl-Lysine [extracellular] + 0.188668 prot_Q8VEK9 [cytoplasm] => Proton [cytoplasm] + Phenylalanyl-Threonyl-Lysine [cytoplasm]. Transport of PheThrLys, Extracellular, encoded by Slc15a2.
- Proton [cytoplasm] + Phenylalanyl-Threonyl-Lysine [cytoplasm] + 0.188668 prot_Q8VEK9 [cytoplasm] => Proton [extracellular] + Phenylalanyl-Threonyl-Lysine [extracellular]. Transport of PheThrLys, Extracellular (reversible), encoded by Slc15a2.
- Proton [extracellular] + Phenylalanyl-Tryptophanyl-Leucine [extracellular] + 2.22549 prot_Q14BA3 [cytoplasm] => Proton [cytoplasm] + Phenylalanyl-Tryptophanyl-Leucine [cytoplasm]. Transport of PheTrpLeu, Extracellular, encoded by Slc15a1.
- Proton [cytoplasm] + Phenylalanyl-Tryptophanyl-Leucine [cytoplasm] + 2.22549 prot_Q14BA3 [cytoplasm] => Proton [extracellular] + Phenylalanyl-Tryptophanyl-Leucine [extracellular]. Transport of PheTrpLeu, Extracellular (reversible), encoded by Slc15a1.
- Proton [extracellular] + Phenylalanyl-Tryptophanyl-Leucine [extracellular] + 0.181315 prot_Q8VEK9 [cytoplasm] => Proton [cytoplasm] + Phenylalanyl-Tryptophanyl-Leucine [cytoplasm]. Transport of PheTrpLeu, Extracellular, encoded by Slc15a2.
- Proton [cytoplasm] + Phenylalanyl-Tryptophanyl-Leucine [cytoplasm] + 0.181315 prot_Q8VEK9 [cytoplasm] => Proton [extracellular] + Phenylalanyl-Tryptophanyl-Leucine [extracellular]. Transport of PheTrpLeu, Extracellular (reversible), encoded by Slc15a2.
- Proton [extracellular] + Phenylalanyl-Tyrosinyl-Glutamine [extracellular] + 2.35179 prot_Q14BA3 [cytoplasm] => Proton [cytoplasm] + Phenylalanyl-Tyrosinyl-Glutamine [cytoplasm]. Transport of PhetyrGln, Extracellular, encoded by Slc15a1.
- Proton [cytoplasm] + Phenylalanyl-Tyrosinyl-Glutamine [cytoplasm] + 2.35179 prot_Q14BA3 [cytoplasm] => Proton [extracellular] + Phenylalanyl-Tyrosinyl-Glutamine [extracellular]. Transport of PhetyrGln, Extracellular (reversible), encoded by Slc15a1.
- Proton [extracellular] + Phenylalanyl-Tyrosinyl-Glutamine [extracellular] + 0.812818 prot_Q8VEK9 [cytoplasm] => Proton [cytoplasm] + Phenylalanyl-Tyrosinyl-Glutamine [cytoplasm]. Transport of PhetyrGln, Extracellular, encoded by Slc15a2.
- Proton [cytoplasm] + Phenylalanyl-Tyrosinyl-Glutamine [cytoplasm] + 0.812818 prot_Q8VEK9 [cytoplasm] => Proton [extracellular] + Phenylalanyl-Tyrosinyl-Glutamine [extracellular]. Transport of PhetyrGln, Extracellular (reversible), encoded by Slc15a2.
- Proton [extracellular] + Phenylalanyl-Tyrosinyl-Lysine [extracellular] + 2.35179 prot_Q14BA3 [cytoplasm] => Proton [cytoplasm] + Phenylalanyl-Tyrosinyl-Lysine [cytoplasm]. Transport of PhetyrLys, Extracellular, encoded by Slc15a1.
- Proton [cytoplasm] + Phenylalanyl-Tyrosinyl-Lysine [cytoplasm] + 2.35179 prot_Q14BA3 [cytoplasm] => Proton [extracellular] + Phenylalanyl-Tyrosinyl-Lysine [extracellular]. Transport of PhetyrLys, Extracellular (reversible), encoded by Slc15a1.
- Proton [extracellular] + Phenylalanyl-Tyrosinyl-Lysine [extracellular] + 0.812818 prot_Q8VEK9 [cytoplasm] => Proton [cytoplasm] + Phenylalanyl-Tyrosinyl-Lysine [cytoplasm]. Transport of PhetyrLys, Extracellular, encoded by Slc15a2.
- Proton [cytoplasm] + Phenylalanyl-Tyrosinyl-Lysine [cytoplasm] + 0.812818 prot_Q8VEK9 [cytoplasm] => Proton [extracellular] + Phenylalanyl-Tyrosinyl-Lysine [extracellular]. Transport of PhetyrLys, Extracellular (reversible), encoded by Slc15a2.
- Proton [extracellular] + Phenylalanyl-Tyrosine [extracellular] + 1.65673 prot_Q14BA3 [cytoplasm] => Proton [cytoplasm] + Phenylalanyl-Tyrosine [cytoplasm]. Transport of Phetyr, Extracellular, encoded by Slc15a1.
- Proton [cytoplasm] + Phenylalanyl-Tyrosine [cytoplasm] + 1.65673 prot_Q14BA3 [cytoplasm] => Proton [extracellular] + Phenylalanyl-Tyrosine [extracellular]. Transport of Phetyr, Extracellular (reversible), encoded by Slc15a1.
- Proton [extracellular] + Phenylalanyl-Tyrosine [extracellular] + 0.141365 prot_Q8VEK9 [cytoplasm] => Proton [cytoplasm] + Phenylalanyl-Tyrosine [cytoplasm]. Transport of Phetyr, Extracellular, encoded by Slc15a2.
- Proton [cytoplasm] + Phenylalanyl-Tyrosine [cytoplasm] + 0.141365 prot_Q8VEK9 [cytoplasm] => Proton [extracellular] + Phenylalanyl-Tyrosine [extracellular]. Transport of Phetyr, Extracellular (reversible), encoded by Slc15a2.
- Proton [cytoplasm] + Phenyllactate [cytoplasm] => Proton [extracellular] + Phenyllactate [extracellular]. Transport of Phenyl Lactate, no gene assigned.
- Proton [extracellular] + Phenyllactate [extracellular] => Proton [cytoplasm] + Phenyllactate [cytoplasm]. Transport of Phenyl Lactate (reversible), no gene assigned.
- Proton [extracellular] + Keto-Phenylpyruvate [extracellular] + 0.608082 prot_P53986 [cytoplasm] => Proton [cytoplasm] + Keto-Phenylpyruvate [cytoplasm]. Transport of Phenylpyruvate via Proton Symport, encoded by Slc16a1.
- Proton [cytoplasm] + Keto-Phenylpyruvate [cytoplasm] + 0.608082 prot_P53986 [cytoplasm] => Proton [extracellular] + Keto-Phenylpyruvate [extracellular]. Transport of Phenylpyruvate via Proton Symport (reversible), encoded by Slc16a1.
- Proton [extracellular] + Keto-Phenylpyruvate [extracellular] + 3.41455 prot_O70451 [cytoplasm] => Proton [cytoplasm] + Keto-Phenylpyruvate [cytoplasm]. Transport of Phenylpyruvate via Proton Symport, encoded by Slc16a7.
- Proton [cytoplasm] + Keto-Phenylpyruvate [cytoplasm] + 3.41455 prot_O70451 [cytoplasm] => Proton [extracellular] + Keto-Phenylpyruvate [extracellular]. Transport of Phenylpyruvate via Proton Symport (reversible), encoded by Slc16a7.
- Proton [extracellular] + Keto-Phenylpyruvate [extracellular] + 1.69966 prot_Q3TMA0 [cytoplasm] => Proton [cytoplasm] + Keto-Phenylpyruvate [cytoplasm]. Transport of Phenylpyruvate via Proton Symport, encoded by Slc16a3.
- Proton [cytoplasm] + Keto-Phenylpyruvate [cytoplasm] + 1.69966 prot_Q3TMA0 [cytoplasm] => Proton [extracellular] + Keto-Phenylpyruvate [extracellular]. Transport of Phenylpyruvate via Proton Symport (reversible), encoded by Slc16a3.
- Adenosine Triphosphate [cytoplasm] + Water [cytoplasm] + Phylloquinone [extracellular] => Adenosine Diphosphate [cytoplasm] + Proton [cytoplasm] + Phylloquinone [cytoplasm] + Orthophosphate [cytoplasm]. Phylloquinone transport, no gene assigned.
- Phylloquinone [cytoplasm] => Phylloquinone [extracellular]. Transport of vit K into lymph, no gene assigned.
- Phytanate [extracellular] => Phytanate [cytoplasm]. Fatty acid transport via diffusion, no gene assigned.
- Phytanate [cytoplasm] => Phytanate [extracellular]. Fatty acid transport via diffusion (reversible), no gene assigned.
- Sodium [cytoplasm] + L-Palmitoylcarnitine [cytoplasm] + 4.45498 prot_Q3USA0 [cytoplasm] => Sodium [extracellular] + L-Palmitoylcarnitine [extracellular]. Transport of L-Palmitoylcarnitine, encoded by Slc22a5.
- L-Palmitoylcarnitine [extracellular] => L-Palmitoylcarnitine [cytoplasm]. Transport of L-Palmitoylcarnitine, no gene assigned.
- L-Palmitoylcarnitine [cytoplasm] => L-Palmitoylcarnitine [extracellular]. Transport of L-Palmitoylcarnitine (reversible), no gene assigned.
- Porphobilinogen [cytoplasm] => Porphobilinogen [extracellular]. Assumed Passive Diffusion into Extracellular Space, no gene assigned.
- Porphobilinogen [extracellular] => Porphobilinogen [cytoplasm]. Assumed Passive Diffusion into Extracellular Space (reversible), no gene assigned.
- Progesterone [extracellular] => Progesterone [cytoplasm]. Progesterone transport, no gene assigned.
- Progesterone [cytoplasm] => Progesterone [extracellular]. Progesterone transport (reversible), no gene assigned.
- Proton [extracellular] + Prolyl-Arginyl-Aspartate [extracellular] + 2.35179 prot_Q14BA3 [cytoplasm] => Proton [cytoplasm] + Prolyl-Arginyl-Aspartate [cytoplasm]. Transport of ProArgAsp, Extracellular, encoded by Slc15a1.
- Proton [cytoplasm] + Prolyl-Arginyl-Aspartate [cytoplasm] + 2.35179 prot_Q14BA3 [cytoplasm] => Proton [extracellular] + Prolyl-Arginyl-Aspartate [extracellular]. Transport of ProArgAsp, Extracellular (reversible), encoded by Slc15a1.
- Proton [extracellular] + Prolyl-Arginyl-Aspartate [extracellular] + 0.812818 prot_Q8VEK9 [cytoplasm] => Proton [cytoplasm] + Prolyl-Arginyl-Aspartate [cytoplasm]. Transport of ProArgAsp, Extracellular, encoded by Slc15a2.
- Proton [cytoplasm] + Prolyl-Arginyl-Aspartate [cytoplasm] + 0.812818 prot_Q8VEK9 [cytoplasm] => Proton [extracellular] + Prolyl-Arginyl-Aspartate [extracellular]. Transport of ProArgAsp, Extracellular (reversible), encoded by Slc15a2.
- Proton [extracellular] + Prolyl-Arginyl-Cysteine [extracellular] + 2.78871 prot_Q14BA3 [cytoplasm] => Proton [cytoplasm] + Prolyl-Arginyl-Cysteine [cytoplasm]. Transport of ProArgCys, Extracellular, encoded by Slc15a1.
- Proton [cytoplasm] + Prolyl-Arginyl-Cysteine [cytoplasm] + 2.78871 prot_Q14BA3 [cytoplasm] => Proton [extracellular] + Prolyl-Arginyl-Cysteine [extracellular]. Transport of ProArgCys, Extracellular (reversible), encoded by Slc15a1.
- Proton [extracellular] + Prolyl-Arginyl-Cysteine [extracellular] + 0.486259 prot_Q8VEK9 [cytoplasm] => Proton [cytoplasm] + Prolyl-Arginyl-Cysteine [cytoplasm]. Transport of ProArgCys, Extracellular, encoded by Slc15a2.
- Proton [cytoplasm] + Prolyl-Arginyl-Cysteine [cytoplasm] + 0.486259 prot_Q8VEK9 [cytoplasm] => Proton [extracellular] + Prolyl-Arginyl-Cysteine [extracellular]. Transport of ProArgCys, Extracellular (reversible), encoded by Slc15a2.
- Proton [extracellular] + Prolyl-Asparaginyl-Cysteine [extracellular] + 4.24777 prot_Q14BA3 [cytoplasm] => Proton [cytoplasm] + Prolyl-Asparaginyl-Cysteine [cytoplasm]. Transport of ProAsnCys, Extracellular, encoded by Slc15a1.
- Proton [cytoplasm] + Prolyl-Asparaginyl-Cysteine [cytoplasm] + 4.24777 prot_Q14BA3 [cytoplasm] => Proton [extracellular] + Prolyl-Asparaginyl-Cysteine [extracellular]. Transport of ProAsnCys, Extracellular (reversible), encoded by Slc15a1.
- Proton [extracellular] + Prolyl-Asparaginyl-Cysteine [extracellular] + 0.684487 prot_Q8VEK9 [cytoplasm] => Proton [cytoplasm] + Prolyl-Asparaginyl-Cysteine [cytoplasm]. Transport of ProAsnCys, Extracellular, encoded by Slc15a2.
- Proton [cytoplasm] + Prolyl-Asparaginyl-Cysteine [cytoplasm] + 0.684487 prot_Q8VEK9 [cytoplasm] => Proton [extracellular] + Prolyl-Asparaginyl-Cysteine [extracellular]. Transport of ProAsnCys, Extracellular (reversible), encoded by Slc15a2.
- Proton [extracellular] + Prolyl-Cysteine [extracellular] + 4.13328 prot_Q14BA3 [cytoplasm] => Proton [cytoplasm] + Prolyl-Cysteine [cytoplasm]. Transport of ProCys, Extracellular, encoded by Slc15a1.
- Proton [cytoplasm] + Prolyl-Cysteine [cytoplasm] + 4.13328 prot_Q14BA3 [cytoplasm] => Proton [extracellular] + Prolyl-Cysteine [extracellular]. Transport of ProCys, Extracellular (reversible), encoded by Slc15a1.
- Proton [extracellular] + Prolyl-Cysteine [extracellular] + 0.574129 prot_Q8VEK9 [cytoplasm] => Proton [cytoplasm] + Prolyl-Cysteine [cytoplasm]. Transport of ProCys, Extracellular, encoded by Slc15a2.
- Proton [cytoplasm] + Prolyl-Cysteine [cytoplasm] + 0.574129 prot_Q8VEK9 [cytoplasm] => Proton [extracellular] + Prolyl-Cysteine [extracellular]. Transport of ProCys, Extracellular (reversible), encoded by Slc15a2.
- Proton [extracellular] + D-Proline [extracellular] + 1.95497 prot_Q8K4D3 [cytoplasm] => Proton [cytoplasm] + D-Proline [cytoplasm]. D-proline reversible transport via proton symport, encoded by Slc36a1.
- Proton [cytoplasm] + D-Proline [cytoplasm] + 1.95497 prot_Q8K4D3 [cytoplasm] => Proton [extracellular] + D-Proline [extracellular]. D-proline reversible transport via proton symport (reversible), encoded by Slc36a1.
- D-Proline [extracellular] => D-Proline [cytoplasm]. D-proline transport, extracellular (reversible), no gene assigned.
- D-Proline [cytoplasm] => D-Proline [extracellular]. D-proline transport, extracellular, no gene assigned.
- Proton [extracellular] + Prolyl-Glutaminyl-Proline [extracellular] + 2.93215 prot_Q14BA3 [cytoplasm] => Proton [cytoplasm] + Prolyl-Glutaminyl-Proline [cytoplasm]. Transport of ProGlnPro, Extracellular, encoded by Slc15a1.
- Proton [cytoplasm] + Prolyl-Glutaminyl-Proline [cytoplasm] + 2.93215 prot_Q14BA3 [cytoplasm] => Proton [extracellular] + Prolyl-Glutaminyl-Proline [extracellular]. Transport of ProGlnPro, Extracellular (reversible), encoded by Slc15a1.
- Proton [extracellular] + Prolyl-Glutaminyl-Proline [extracellular] + 0.382998 prot_Q8VEK9 [cytoplasm] => Proton [cytoplasm] + Prolyl-Glutaminyl-Proline [cytoplasm]. Transport of ProGlnPro, Extracellular, encoded by Slc15a2.
- Proton [cytoplasm] + Prolyl-Glutaminyl-Proline [cytoplasm] + 0.382998 prot_Q8VEK9 [cytoplasm] => Proton [extracellular] + Prolyl-Glutaminyl-Proline [extracellular]. Transport of ProGlnPro, Extracellular (reversible), encoded by Slc15a2.
- Proton [extracellular] + Prolyl-Glutamatsyl-Lysine [extracellular] + 2.35179 prot_Q14BA3 [cytoplasm] => Proton [cytoplasm] + Prolyl-Glutamatsyl-Lysine [cytoplasm]. Transport of ProGluLys, Extracellular, encoded by Slc15a1.
- Proton [cytoplasm] + Prolyl-Glutamatsyl-Lysine [cytoplasm] + 2.35179 prot_Q14BA3 [cytoplasm] => Proton [extracellular] + Prolyl-Glutamatsyl-Lysine [extracellular]. Transport of ProGluLys, Extracellular (reversible), encoded by Slc15a1.
- Proton [extracellular] + Prolyl-Glutamatsyl-Lysine [extracellular] + 0.812818 prot_Q8VEK9 [cytoplasm] => Proton [cytoplasm] + Prolyl-Glutamatsyl-Lysine [cytoplasm]. Transport of ProGluLys, Extracellular, encoded by Slc15a2.
- Proton [cytoplasm] + Prolyl-Glutamatsyl-Lysine [cytoplasm] + 0.812818 prot_Q8VEK9 [cytoplasm] => Proton [extracellular] + Prolyl-Glutamatsyl-Lysine [extracellular]. Transport of ProGluLys, Extracellular (reversible), encoded by Slc15a2.
- Proton [extracellular] + Prolyl-Histidyl-Tyrosine [extracellular] + 2.837 prot_Q14BA3 [cytoplasm] => Proton [cytoplasm] + Prolyl-Histidyl-Tyrosine [cytoplasm]. Transport of ProHistyr, Extracellular, encoded by Slc15a1.
- Proton [cytoplasm] + Prolyl-Histidyl-Tyrosine [cytoplasm] + 2.837 prot_Q14BA3 [cytoplasm] => Proton [extracellular] + Prolyl-Histidyl-Tyrosine [extracellular]. Transport of ProHistyr, Extracellular (reversible), encoded by Slc15a1.
- Proton [extracellular] + Prolyl-Histidyl-Tyrosine [extracellular] + 0.497311 prot_Q8VEK9 [cytoplasm] => Proton [cytoplasm] + Prolyl-Histidyl-Tyrosine [cytoplasm]. Transport of ProHistyr, Extracellular, encoded by Slc15a2.
- Proton [cytoplasm] + Prolyl-Histidyl-Tyrosine [cytoplasm] + 0.497311 prot_Q8VEK9 [cytoplasm] => Proton [extracellular] + Prolyl-Histidyl-Tyrosine [extracellular]. Transport of ProHistyr, Extracellular (reversible), encoded by Slc15a2.
- Proton [extracellular] + Prolyl-Histidine [extracellular] + 6.05239 prot_Q14BA3 [cytoplasm] => Proton [cytoplasm] + Prolyl-Histidine [cytoplasm]. Transport of ProHis, Extracellular, encoded by Slc15a1.
- Proton [cytoplasm] + Prolyl-Histidine [cytoplasm] + 6.05239 prot_Q14BA3 [cytoplasm] => Proton [extracellular] + Prolyl-Histidine [extracellular]. Transport of ProHis, Extracellular (reversible), encoded by Slc15a1.
- Proton [extracellular] + Prolyl-Histidine [extracellular] + 0.933802 prot_Q8VEK9 [cytoplasm] => Proton [cytoplasm] + Prolyl-Histidine [cytoplasm]. Transport of ProHis, Extracellular, encoded by Slc15a2.
- Proton [cytoplasm] + Prolyl-Histidine [cytoplasm] + 0.933802 prot_Q8VEK9 [cytoplasm] => Proton [extracellular] + Prolyl-Histidine [extracellular]. Transport of ProHis, Extracellular (reversible), encoded by Slc15a2.
- Proton [extracellular] + Prolyl-Leucyl-Arginine [extracellular] + 3.13564 prot_Q14BA3 [cytoplasm] => Proton [cytoplasm] + Prolyl-Leucyl-Arginine [cytoplasm]. Transport of ProLeuArg, Extracellular, encoded by Slc15a1.
- Proton [cytoplasm] + Prolyl-Leucyl-Arginine [cytoplasm] + 3.13564 prot_Q14BA3 [cytoplasm] => Proton [extracellular] + Prolyl-Leucyl-Arginine [extracellular]. Transport of ProLeuArg, Extracellular (reversible), encoded by Slc15a1.
- Proton [extracellular] + Prolyl-Leucyl-Arginine [extracellular] + 0.484047 prot_Q8VEK9 [cytoplasm] => Proton [cytoplasm] + Prolyl-Leucyl-Arginine [cytoplasm]. Transport of ProLeuArg, Extracellular, encoded by Slc15a2.
- Proton [cytoplasm] + Prolyl-Leucyl-Arginine [cytoplasm] + 0.484047 prot_Q8VEK9 [cytoplasm] => Proton [extracellular] + Prolyl-Leucyl-Arginine [extracellular]. Transport of ProLeuArg, Extracellular (reversible), encoded by Slc15a2.
- Proton [extracellular] + Prolyl-Lysyl-Proline [extracellular] + 3.39333 prot_Q14BA3 [cytoplasm] => Proton [cytoplasm] + Prolyl-Lysyl-Proline [cytoplasm]. Transport of ProLysPro, Extracellular, encoded by Slc15a1.
- Proton [cytoplasm] + Prolyl-Lysyl-Proline [cytoplasm] + 3.39333 prot_Q14BA3 [cytoplasm] => Proton [extracellular] + Prolyl-Lysyl-Proline [extracellular]. Transport of ProLysPro, Extracellular (reversible), encoded by Slc15a1.
- Proton [extracellular] + Prolyl-Lysyl-Proline [extracellular] + 0.498524 prot_Q8VEK9 [cytoplasm] => Proton [cytoplasm] + Prolyl-Lysyl-Proline [cytoplasm]. Transport of ProLysPro, Extracellular, encoded by Slc15a2.
- Proton [cytoplasm] + Prolyl-Lysyl-Proline [cytoplasm] + 0.498524 prot_Q8VEK9 [cytoplasm] => Proton [extracellular] + Prolyl-Lysyl-Proline [extracellular]. Transport of ProLysPro, Extracellular (reversible), encoded by Slc15a2.
- Proton [extracellular] + Prolyl-Phenylalanine [extracellular] + 3.09829 prot_Q14BA3 [cytoplasm] => Proton [cytoplasm] + Prolyl-Phenylalanine [cytoplasm]. Transport of ProPhe, Extracellular, encoded by Slc15a1.
- Proton [cytoplasm] + Prolyl-Phenylalanine [cytoplasm] + 3.09829 prot_Q14BA3 [cytoplasm] => Proton [extracellular] + Prolyl-Phenylalanine [extracellular]. Transport of ProPhe, Extracellular (reversible), encoded by Slc15a1.
- Proton [extracellular] + Prolyl-Phenylalanine [extracellular] + 0.654071 prot_Q8VEK9 [cytoplasm] => Proton [cytoplasm] + Prolyl-Phenylalanine [cytoplasm]. Transport of ProPhe, Extracellular, encoded by Slc15a2.
- Proton [cytoplasm] + Prolyl-Phenylalanine [cytoplasm] + 0.654071 prot_Q8VEK9 [cytoplasm] => Proton [extracellular] + Prolyl-Phenylalanine [extracellular]. Transport of ProPhe, Extracellular (reversible), encoded by Slc15a2.
- Proton [extracellular] + Prolyl-Prolyl-Arginine [extracellular] + 2.82788 prot_Q14BA3 [cytoplasm] => Proton [cytoplasm] + Prolyl-Prolyl-Arginine [cytoplasm]. Transport of ProProArg, Extracellular, encoded by Slc15a1.
- Proton [cytoplasm] + Prolyl-Prolyl-Arginine [cytoplasm] + 2.82788 prot_Q14BA3 [cytoplasm] => Proton [extracellular] + Prolyl-Prolyl-Arginine [extracellular]. Transport of ProProArg, Extracellular (reversible), encoded by Slc15a1.
- Proton [extracellular] + Prolyl-Prolyl-Arginine [extracellular] + 0.361441 prot_Q8VEK9 [cytoplasm] => Proton [cytoplasm] + Prolyl-Prolyl-Arginine [cytoplasm]. Transport of ProProArg, Extracellular, encoded by Slc15a2.
- Proton [cytoplasm] + Prolyl-Prolyl-Arginine [cytoplasm] + 0.361441 prot_Q8VEK9 [cytoplasm] => Proton [extracellular] + Prolyl-Prolyl-Arginine [extracellular]. Transport of ProProArg, Extracellular (reversible), encoded by Slc15a2.
- Proton [extracellular] + Prolyl-Prolyl-Proline [extracellular] + 3.23814 prot_Q14BA3 [cytoplasm] => Proton [cytoplasm] + Prolyl-Prolyl-Proline [cytoplasm]. Transport of ProProPro, Extracellular, encoded by Slc15a1.
- Proton [cytoplasm] + Prolyl-Prolyl-Proline [cytoplasm] + 3.23814 prot_Q14BA3 [cytoplasm] => Proton [extracellular] + Prolyl-Prolyl-Proline [extracellular]. Transport of ProProPro, Extracellular (reversible), encoded by Slc15a1.
- Proton [extracellular] + Prolyl-Prolyl-Proline [extracellular] + 0.427682 prot_Q8VEK9 [cytoplasm] => Proton [cytoplasm] + Prolyl-Prolyl-Proline [cytoplasm]. Transport of ProProPro, Extracellular, encoded by Slc15a2.
- Proton [cytoplasm] + Prolyl-Prolyl-Proline [cytoplasm] + 0.427682 prot_Q8VEK9 [cytoplasm] => Proton [extracellular] + Prolyl-Prolyl-Proline [extracellular]. Transport of ProProPro, Extracellular (reversible), encoded by Slc15a2.
- Proton [extracellular] + 3.12751 prot_Q14BA3 [cytoplasm] + Prolyl-Tryptophanyl-Lysine [extracellular] => Proton [cytoplasm] + Prolyl-Tryptophanyl-Lysine [cytoplasm]. Transport of ProTrpLys, Extracellular, encoded by Slc15a1.
- Proton [cytoplasm] + 3.12751 prot_Q14BA3 [cytoplasm] + Prolyl-Tryptophanyl-Lysine [cytoplasm] => Proton [extracellular] + Prolyl-Tryptophanyl-Lysine [extracellular]. Transport of ProTrpLys, Extracellular (reversible), encoded by Slc15a1.
- Proton [extracellular] + 0.455465 prot_Q8VEK9 [cytoplasm] + Prolyl-Tryptophanyl-Lysine [extracellular] => Proton [cytoplasm] + Prolyl-Tryptophanyl-Lysine [cytoplasm]. Transport of ProTrpLys, Extracellular, encoded by Slc15a2.
- Proton [cytoplasm] + 0.455465 prot_Q8VEK9 [cytoplasm] + Prolyl-Tryptophanyl-Lysine [cytoplasm] => Proton [extracellular] + Prolyl-Tryptophanyl-Lysine [extracellular]. Transport of ProTrpLys, Extracellular (reversible), encoded by Slc15a2.
- Proton [extracellular] + 3.47122 prot_Q14BA3 [cytoplasm] + Prolyl-Tryptophanyl-Threonine [extracellular] => Proton [cytoplasm] + Prolyl-Tryptophanyl-Threonine [cytoplasm]. Transport of ProTrpThr, Extracellular, encoded by Slc15a1.
- Proton [cytoplasm] + 3.47122 prot_Q14BA3 [cytoplasm] + Prolyl-Tryptophanyl-Threonine [cytoplasm] => Proton [extracellular] + Prolyl-Tryptophanyl-Threonine [extracellular]. Transport of ProTrpThr, Extracellular (reversible), encoded by Slc15a1.
- Proton [extracellular] + 0.644337 prot_Q8VEK9 [cytoplasm] + Prolyl-Tryptophanyl-Threonine [extracellular] => Proton [cytoplasm] + Prolyl-Tryptophanyl-Threonine [cytoplasm]. Transport of ProTrpThr, Extracellular, encoded by Slc15a2.
- Proton [cytoplasm] + 0.644337 prot_Q8VEK9 [cytoplasm] + Prolyl-Tryptophanyl-Threonine [cytoplasm] => Proton [extracellular] + Prolyl-Tryptophanyl-Threonine [extracellular]. Transport of ProTrpThr, Extracellular (reversible), encoded by Slc15a2.
- Proton [extracellular] + 4.69432 prot_Q14BA3 [cytoplasm] + Prolyl-Valyl-Glutamine [extracellular] => Proton [cytoplasm] + Prolyl-Valyl-Glutamine [cytoplasm]. Transport of ProValGln, Extracellular, encoded by Slc15a1.
- Proton [cytoplasm] + 4.69432 prot_Q14BA3 [cytoplasm] + Prolyl-Valyl-Glutamine [cytoplasm] => Proton [extracellular] + Prolyl-Valyl-Glutamine [extracellular]. Transport of ProValGln, Extracellular (reversible), encoded by Slc15a1.
- Proton [extracellular] + 0.658295 prot_Q8VEK9 [cytoplasm] + Prolyl-Valyl-Glutamine [extracellular] => Proton [cytoplasm] + Prolyl-Valyl-Glutamine [cytoplasm]. Transport of ProValGln, Extracellular, encoded by Slc15a2.
- Proton [cytoplasm] + 0.658295 prot_Q8VEK9 [cytoplasm] + Prolyl-Valyl-Glutamine [cytoplasm] => Proton [extracellular] + Prolyl-Valyl-Glutamine [extracellular]. Transport of ProValGln, Extracellular (reversible), encoded by Slc15a2.
- O-Phospho-L-Serine [cytoplasm] => O-Phospho-L-Serine [extracellular]. Transport of O-Phospho-L-Serine, Diffusion, no gene assigned.
- O-Phospho-L-Serine [extracellular] => O-Phospho-L-Serine [cytoplasm]. Transport of O-Phospho-L-Serine, Diffusion (reversible), no gene assigned.
- Adenosine Triphosphate [cytoplasm] + Water [cytoplasm] + 78.3066 prot_E9Q4J5 [cytoplasm] + Phosphatidylserine [extracellular] => Adenosine Diphosphate [cytoplasm] + Proton [cytoplasm] + Orthophosphate [cytoplasm] + Phosphatidylserine [cytoplasm]. Phosphatidylserine flippase, encoded by Atp8a1.
- Adenosine Triphosphate [cytoplasm] + Water [cytoplasm] + 37.5026 prot_Q8BPY1 [cytoplasm] + Phosphatidylserine [cytoplasm] => Adenosine Diphosphate [cytoplasm] + Proton [cytoplasm] + Orthophosphate [cytoplasm] + Phosphatidylserine [extracellular]. Phosphatidylserine Transport by ABCa1, encoded by Abca1.
- Adenosine Triphosphate [cytoplasm] + Water [cytoplasm] + 15.9054 prot_A0A140LHF0 [cytoplasm] + Phosphatidylserine [extracellular] => Adenosine Diphosphate [cytoplasm] + Proton [cytoplasm] + Orthophosphate [cytoplasm] + Phosphatidylserine [cytoplasm]. Phosphatidylserine flippase, encoded by Atp10a.
- Phosphatidylserine [cytoplasm] => Phosphatidylserine [extracellular]. Transport of Phosphatidylserine (reversible), no gene assigned.
- Phosphatidylserine [extracellular] => Phosphatidylserine [cytoplasm]. Transport of Phosphatidylserine, no gene assigned.
- Pyridoxamine [extracellular] => Pyridoxamine [cytoplasm]. Pyridoxamine transport via diffusion, no gene assigned.
- Pyridoxamine [cytoplasm] => Pyridoxamine [extracellular]. Pyridoxamine transport via diffusion (reversible), no gene assigned.
- Pyridoxine [extracellular] => Pyridoxine [cytoplasm]. Pyridoxine transport via diffusion, no gene assigned.
- Pyridoxine [cytoplasm] => Pyridoxine [extracellular]. Pyridoxine transport via diffusion (reversible), no gene assigned.
- Pyridoxal [extracellular] => Pyridoxal [cytoplasm]. Pyridoxal transport via diffusion, no gene assigned.
- Pyridoxal [cytoplasm] => Pyridoxal [extracellular]. Pyridoxal transport via diffusion (reversible), no gene assigned.
- Adenosine Triphosphate [cytoplasm] + Water [cytoplasm] + 1-Tridecanoylglycerophosphoethanolamine (C13:0 Pe) [cytoplasm] + 133.885 prot_D6RII8 [cytoplasm] => Adenosine Diphosphate [cytoplasm] + Proton [cytoplasm] + 1-Tridecanoylglycerophosphoethanolamine (C13:0 Pe) [extracellular] + Orthophosphate [cytoplasm]. Transport of 1-Tridecanoylglycerophosphoethanolamine (C13:0 Pe), encoded by Atp11a.
- 1-Tridecanoylglycerophosphoethanolamine (C13:0 Pe) [extracellular] => 1-Tridecanoylglycerophosphoethanolamine (C13:0 Pe) [cytoplasm]. Transport of 1-Tridecanoylglycerophosphoethanolamine (C13:0 Pe), Vescicular, no gene assigned.
- Adenosine Triphosphate [cytoplasm] + Water [cytoplasm] + 1-Tridecanoylglycerophosphoethanolamine (C13:0 Pe) [cytoplasm] + 514.533 prot_E9QKK8 [cytoplasm] => Adenosine Diphosphate [cytoplasm] + Proton [cytoplasm] + 1-Tridecanoylglycerophosphoethanolamine (C13:0 Pe) [extracellular] + Orthophosphate [cytoplasm]. Transport of 1-Tridecanoylglycerophosphoethanolamine (C13:0 Pe), encoded by Atp11c.
- Adenosine Triphosphate [cytoplasm] + Water [cytoplasm] + 1.96847 prot_Q3TLK5 [cytoplasm] + Retinal [extracellular] => Adenosine Diphosphate [cytoplasm] + Proton [cytoplasm] + Orthophosphate [cytoplasm] + Retinal [cytoplasm]. Vitamin Transport by ABCa4, encoded by Abca4.
- Retinal [cytoplasm] => Retinal [extracellular]. Transport of Retinal, no gene assigned.
- Retinal [extracellular] => Retinal [cytoplasm]. Transport of Retinal (reversible), no gene assigned.
- D-Ribose [extracellular] => D-Ribose [cytoplasm]. D-ribose transport via diffusion, no gene assigned.
- D-Ribose [cytoplasm] => D-Ribose [extracellular]. D-ribose transport via diffusion (reversible), no gene assigned.
- Proton [extracellular] + D-Ribose [extracellular] => Proton [cytoplasm] + D-Ribose [cytoplasm]. Ribose transport in via proton symporter, no gene assigned.
- R Total 2 Position [extracellular] + Adenosine Triphosphate [cytoplasm] + Coenzyme A [cytoplasm] + 0.43945 prot_Q91VE0 [cytoplasm] => R Total 2 Coenzyme A [cytoplasm] + Adenosine Monophosphate [cytoplasm] + Diphosphate [cytoplasm]. Uptake of Rtotal2 by enterocytes, encoded by Slc27a4.
- R Total 2 Position [extracellular] => R Total 2 Position [cytoplasm]. RTOTAL2 transport, no gene assigned.
- R Total 2 Position [cytoplasm] => R Total 2 Position [extracellular]. RTOTAL2 transport (reversible), no gene assigned.
- De-Fuc Form Of Pa6 (Wo Peptide Linkage) [extracellular] => De-Fuc Form Of Pa6 (Wo Peptide Linkage) [cytoplasm]. De-Fuc Form of Pa6 (W/O Peptide Linkage) Transport, Lysosome to Extracellular, no gene assigned.
- De-Fuc Form Of Pa6 (Wo Peptide Linkage) [cytoplasm] => De-Fuc Form Of Pa6 (Wo Peptide Linkage) [extracellular]. De-Fuc Form of Pa6 (W/O Peptide Linkage) Transport, Lysosome to Extracellular (reversible), no gene assigned.
- L-Saccharopinate [cytoplasm] => L-Saccharopinate [extracellular]. Transport of L-Saccharopinate, Extracellular, no gene assigned.